Benzoate degradation in an organism or community that the file does not name
Subsystem of . (ModelSEED/MicrobiomeNotebooks), a genome-scale metabolic model of an organism or community that the file does not name. It holds 5 reactions and 3 genes.
The model file names no subsystems; reactions are grouped by the subsystem or pathway that their identifiers have in BiGG, VMH, KEGG or MetaCyc, so a group may be only a fragment of its pathway.

reaction | equation | compartment | EC | gene rule | PMID
4-Carboxymuconolactone carboxy-lyase | H+ + 4-Carboxymuconolactone => CO2 + 3-oxoadipate-enol-lactone | cytosol | 4.1.1.44 | OHCFJE_10225 or OHCFJE_20520 or OHCFJE_20525 | -
dicarboxylate 3oxoacyl-coa thiolase (c7:0) | Acetyl-CoA + Glutaryl-CoA => CoA + 3-Ketopimelyl-CoA | cytosol | 2.3.1.- | - | -
3-hydroxypimeloyl-CoA:NAD+ oxidoreductase | 3-Ketopimelyl-CoA + NADH + H+ => 3-Hydroxypimelyl-CoA + NAD | cytosol | 1.1.1.259 | - | -
dicarboxylate enoyl-coa hydratase (c7:0) | 3-Hydroxypimelyl-CoA => 6-Carboxyhex-2-enoyl-CoA + H2O | cytosol | 4.2.1.- | - | -
pimeloyl-CoA:NAD+ oxidoreductase | NADH + 6-Carboxyhex-2-enoyl-CoA => NAD + Pimeloyl-CoA | cytosol | 1.3.1.62 | - | -